One subsystem of Path2Models BMID000000141141, a genome-scale metabolic model of Agrobacterium radiobacter (strain K84 / ATCC BAA-868): 13 reactions and 25 genes.
The model assigns no subsystems; reactions are grouped by the KEGG pathway of their KEGG reaction, so a group may be only a fragment of its pathway. Arrows are two-way because the pipeline did not curate directions.

reaction | equation | compartment | EC | gene rule | PMID
4-Methylmuconolactone lyase (decyclizing) | H(+) + 3-methyl-cis,cis-muconate <=> 4-carboxylatomethyl-4-methylbut-2-en-1,4-olide(1-) | intracellular | 5.5.1.1, 5.5.1.7 | Arad_12213 | -
4-Methylcatechol:oxygen 1,2-oxidoreductase(decyclizing) | 2 H(+) + 3-methyl-cis,cis-muconate <=> dioxygen + 4-methylcatechol | intracellular | 1.13.11.1 | Arad_12211 or Arad_7159 | -
R07665 | H2O + 3-hydroxybenzyl alcohol + NAD(+) <=> H(+) + NADH(2-) + 3-phenylphenol + dioxygen | intracellular | 1.14.13.- | Arad_7701 | -
3-Cresol,NADPH:oxogen oxidoreductase (2-hydroxylating) | H(+) + 3-phenylphenol + dioxygen + NADPH <=> 3-methylcatechol + H2O + NADP(+) | intracellular | 1.14.13.7 | Arad_7218 | -
Toluene,NADPH:oxogen oxidoreductase (3-hydroxylating) | H2O + 3-phenylphenol + NADP(+) <=> H(+) + dioxygen + NADPH + toluene | intracellular | 1.14.13.- | Arad_3684 | -
toluene,NADH:oxygen oxidoreductase (1,2-hydroxylating) | H(+) + NADH(2-) + dioxygen + toluene <=> toluene-cis-1,2-dihydrodiol + NAD(+) | intracellular | 1.14.12.11 | Arad_1563 or Arad_9582 or Arad_9583 | -
R07663 | dioxygen + toluene-4-sulfonate <=> sulfate + 4-methylphenol | intracellular | 1.14.13.- | Arad_7701 | -
dienelactone hydrolase | H2O + 3-Chloro-2-methyldienelactone <=> H(+) + 3-chloro-2-methyl-maleylacetate | intracellular | 3.1.1.45 | Arad_2932 or Arad_4085 | -
dienelactone hydrolase | H2O + 2-chloro-5-methyl-dienelactone <=> H(+) + 2-chloro-5-methyl-maleylacetate | intracellular | 3.1.1.-, 3.1.1.45 | Arad_2932 or Arad_4085 | -
muconate cycloisomerase | H(+) + 3-methyl-cis,cis-muconate <=> 4-carboxylatomethyl-3-methylbut-2-en-1,4-olide(1-) | intracellular | 5.5.1.1 | Arad_12213 | -
3-methyl-5-oxo-2,5-dihydrofuran-2-acetate delta3-delat2-isomerase | 4-carboxylatomethyl-3-methylbut-2-en-1,4-olide(1-) <=> 4-methyl-3-oxoadipate-enol-lactone | intracellular | 5.3.3.-, 5.3.3.4, 5.5.1.- | MetaCyc_GHU8_6390_MONOMER | -
R09226 | H2O + 4-methyl-3-oxoadipate-enol-lactone <=> H(+) + 4-methyl-3-oxoadipate | intracellular | 3.1.1.-, 3.1.1.24 | MetaCyc_GHU8_6379_MONOMER or MetaCyc_GHU8_6539_MONOMER or MetaCyc_GHU8_5802_MONOMER | -
R05599 | H2O + (E)-2-benzylidenesuccinyl-CoA(5-) <=> 2-carboxymethyl-3-hydroxyphenylpropionyl-CoA | intracellular | 4.2.1.- | MetaCyc_GHU8_3945_MONOMER or MetaCyc_GHU8_4962_MONOMER or MetaCyc_GHU8_6097_MONOMER or MetaCyc_GHU8_473_MONOMER or MetaCyc_GHU8_647_MONOMER or MetaCyc_GHU8_921_MONOMER or MetaCyc_GHU8_1065_MONOMER or MetaCyc_GHU8_1705_MONOMER or MetaCyc_GHU8_2480_MONOMER or MetaCyc_GHU8_2481_MONOMER | -

Subsystem: Toluene degradation